Energy Metabolism in an organism or community that the file does not name
Subsystem of D_formicigenerans (behzadk/ParaGEM), a genome-scale metabolic model of an organism or community that the file does not name. It holds 7 reactions and 8 genes.
The model file names no subsystems; reactions are grouped by the subsystem or pathway that their identifiers have in BiGG, VMH, KEGG or MetaCyc, so a group may be only a fragment of its pathway.

- 2 Fe3+ [extracellular space] + Ubiquinol [cytosol] → 2 Fe2+ [extracellular space] + 2 H+ [extracellular space] + Ubiquinone [cytosol]. Quinon:iron(III) oxidoreductase, no gene assigned.
- 2 Flavodoxin reduced + H+ + Nicotinamide adenine dinucleotide - reduced + 2 Nicotinamide adenine dinucleotide phosphate ⇌ 2 Flavodoxin semi oxidized + Nicotinamide adenine dinucleotide + 2 Nicotinamide adenine dinucleotide phosphate - reduced in the cytosol. Flavodoxin : nadp reductase, encoded by EDR47356_1 and EDR47361_1.
- 3 H+ [cytosol] + Nicotinamide adenine dinucleotide - reduced [cytosol] + Ubiquinone [cytosol] → Nicotinamide adenine dinucleotide [cytosol] + 2 H+ [extracellular space] + Ubiquinol [cytosol]. NADH dehydrogenase, encoded by EDR46533_1 or EDR47355_1.
- H+ + Nicotinamide adenine dinucleotide - reduced + 2 Nicotinamide adenine dinucleotide phosphate + Ferredoxin (reduced form 4:2) → Nicotinamide adenine dinucleotide + 2 Nicotinamide adenine dinucleotide phosphate - reduced + Ferredoxin (oxidized form 4:2) in the cytosol. Ferredoxin : nadp reductase, encoded by EDR47356_1 and EDR47361_1.
- 2 H2 + Nicotinamide adenine dinucleotide phosphate + Ferredoxin (oxidized form 4:2) ⇌ 3 H+ + Nicotinamide adenine dinucleotide phosphate - reduced + Ferredoxin (reduced form 4:2) in the cytosol. Ferredoxin NADPH linked hydrogenase, no gene assigned.
- 3 H+ + Nicotinamide adenine dinucleotide - reduced + Ferredoxin (reduced form 4:2) → 2 H2 + Nicotinamide adenine dinucleotide + Ferredoxin (oxidized form 4:2) in the cytosol. Ferredoxin NADH linked hydrogenase, encoded by EDR46532_1 and EDR46533_1 and EDR46534_1.
- Flavin adenine dinucleotide reduced + 2 Nicotinamide adenine dinucleotide + Ferredoxin (reduced form 4:2) ⇌ Flavin adenine dinucleotide oxidized + 2 Nicotinamide adenine dinucleotide - reduced + Ferredoxin (oxidized form 4:2) in the cytosol. NAD:FAD oxidoreductase, encoded by EDR46957_1 and EDR46958_1.